Pyrimidine synthesis in Parabacteroides sp ASF519
Subsystem of AGORA2 Parabacteroides sp ASF519, a genome-scale metabolic model of Parabacteroides sp ASF519, version 2.01. It holds 12 reactions and 18 genes.
Reactions are grouped by the subsystem they have in other AGORA2 strains.

1. Carbamoyl-Phosphate Synthase (Glutamine-Hydrolysing) (CBPS), EC 6.3.5.5
   2 ATP + L-glutamine + Water + Bicarbonate → 2 ADP + Carbamoyl phosphate + L-glutamate + 2 proton + hydrogenphosphate  (cytoplasm)
   Genes: (C825_RS19630 or C825_RS11915) and C825_RS19625

2. aspartate carbamoyltransferase (ASPCT), EC 2.1.3.2
   L-aspartate + Carbamoyl phosphate → N-Carbamoyl-L-aspartate + proton + hydrogenphosphate  (cytoplasm)
   Genes: C825_RS24565 or C825_RS24570

3. Dihydroorotase (DHORTS), EC 3.5.2.3
   (S)-dihydroorotate + Water ⇌ N-Carbamoyl-L-aspartate + proton  (cytoplasm)
   Genes: C825_RS21215

4. CTP Synthase (Glutamine) (CTPS2), EC 6.3.4.2
   ATP + L-glutamine + Water + UTP → ADP + CTP + L-glutamate + 2 proton + hydrogenphosphate  (cytoplasm)
   Genes: C825_RS02410

5. dihydoorotic acid dehydrogenase (quinone8) (DHORD2), EC 1.3.5.2
   (S)-dihydroorotate + Ubiquinone-8 → Orotate + Ubiquinol-8  (cytoplasm)
   Genes: C825_RS22625 and C825_RS22620

6. Orotidine-5-phosphate pyrophosphate phosphoribosyltransferase (OROTPT), EC 2.4.2.10
   Orotate + 5-Phospho-alpha-D-ribose 1-diphosphate → Orotidine 5-phosphate + Diphosphate  (cytoplasm)
   Genes: C825_RS14570

7. Orotidine-5-Phosphate Decarboxylase (OMPDC), EC 4.1.1.23
   proton + Orotidine 5-phosphate → Carbon dioxide + UMP  (cytoplasm)
   Genes: C825_RS03850

8. dihydroorotic acid (menaquinone-8) (DHORD5), EC 1.3.5.2
   (S)-dihydroorotate + Menaquinone 8 → Menaquinol 8 + Orotate  (cytoplasm)
   Genes: C825_RS22620 and C825_RS22625

9. Uridine Kinase (ATP:Uridine) (URIK1), EC 2.7.1.213, 2.7.1.48
   ATP + Uridine → ADP + proton + UMP  (cytoplasm)
   Genes: C825_RS08095

10. uridine kinase (GTP:Uridine) (URIK2), EC 2.7.1.48
   GTP + Uridine → GDP + proton + UMP  (cytoplasm)
   Genes: C825_RS08095

11. uridine kinase (ITP:Uridine) (URIK3), EC 2.7.1.48
   ITP(3-) + Uridine → proton + IDP(3-) + UMP  (cytoplasm)
   Genes: C825_RS08095

12. yUMP synthetase (YUMPS), EC 4.2.1.70
   alpha-D-Ribose 5-phosphate + uracil ⇌ Water + Pseudouridine 5-phosphate  (cytoplasm)
   Genes: (C825_RS05585 and C825_RS17635) or (C825_RS15605 and unknown genes and C825_RS11765 and C825_RS04100 and C825_RS14790)

Genes: C825_RS24565, C825_RS24570, C825_RS19630, C825_RS11915, C825_RS19625, C825_RS02410, C825_RS22625, C825_RS22620, C825_RS21215, C825_RS03850, C825_RS14570, C825_RS08095, C825_RS05585, C825_RS17635, C825_RS15605, C825_RS11765, C825_RS04100, C825_RS14790